Serotonin and melatonin biosynthesis in Homo sapiens
Subsystem of blankName (saracardoso/Metabolic_Models), a genome-scale metabolic model of Homo sapiens. It holds 13 reactions and 29 genes.

1. MAR04537, EC 1.14.16.4
   O2 + tetrahydrobiopterin + tryptophan -> 4alpha-hydroxytetrahydrobiopterin + 5-hydroxy-L-tryptophan  (cytosol)
   Genes: TPH1 or TPH2

2. MAR04545, EC 4.1.1.28
   5-hydroxy-L-tryptophan + H+ -> CO2 + serotonin  (cytosol)
   Genes: DDC
   Evidence: PMID 11513473

3. MAR04546, EC 2.3.1.87
   acetyl-CoA + serotonin -> CoA + H+ + N-acetyl-serotonin  (cytosol)
   Genes: AANAT

4. MAR04547, EC 2.1.1.4
   N-acetyl-serotonin + SAM -> H+ + melatonin + SAH  (cytosol)
   Genes: ASMT

5. MAR04548, EC 1.14.14.1
   6-hydroxymelatonin + H+ <-> hydroxide + melatonin  (cytosol)
   Genes: CYP1B1 or CYP1A1 or CYP1A2
   Evidence: PMID 12044950

6. MAR04552
   hydroxide + melatonin -> melatonin radical  (cytosol)
   Evidence: PMID 12044950 Closed in the default model.

7. MAR04550, EC 1.13.11.52
   melatonin + O2 -> formyl-N-acetyl-5-methoxykynurenamine  (cytosol)
   Genes: IDO1 or IDO2
   Evidence: PMID 12044950, 12044950 Closed in the default model.

8. MAR04558, EC 1.4.3.4
   H2O + O2 + serotonin -> 5-hydroxyindoleacetaldehyde + H+ + H2O2 + NH3  (cytosol)
   Genes: MAOB or MAOA

9. MAR04559, EC 1.2.1.3
   5-hydroxyindoleacetaldehyde + H2O + NAD+ -> 5-hydroxyindoleacetate + 2 H+ + NADH  (cytosol)
   Genes: ALDH3A2 or ALDH2 or ALDH1B1 or ALDH9A1 or ALDH7A1
   Evidence: PMID 8155713, 8605195

10. MAR04560, EC 1.2.3.1
   5-hydroxyindoleacetaldehyde + H2O + O2 -> 5-hydroxyindoleacetate + H+ + H2O2  (cytosol)
   Genes: AOX1
   Evidence: PMID 11569919, 16143537

11. MAR04561, EC 1.1.1.1
   5-hydroxyindoleacetaldehyde + H+ + NADPH <-> 5-hydroxytryptophol + NADP+  (cytosol)
   Genes: ADHFE1 or ADH6 or ADH1A or ADH7 or ADH1B or ADH5 or ADH4 or ADH1C
   Evidence: PMID 10336614, 10336614, 10336614

12. MAR04563, EC 2.1.1.6
   5-hydroxytryptophol + SAM -> 5-methoxytryptophol + H+ + SAH  (cytosol)
   Genes: COMT or LRRC51 or TOMT
   Evidence: PMID 7743212, 11821057

13. MAR04553
   cyclic-3-hydroxymelatonin + H2O -> hydroxide + melatonin radical  (cytosol)
   Evidence: PMID 12044950 Closed in the default model.

Genes: TPH1, TPH2, DDC, AANAT, ASMT, CYP1B1, CYP1A1, CYP1A2, IDO1, IDO2, MAOB, MAOA, ALDH3A2, ALDH2, ALDH1B1, ALDH9A1, ALDH7A1, AOX1, ADHFE1, ADH6, ADH1A, ADH7, ADH1B, ADH5, ADH4, ADH1C, COMT, LRRC51, TOMT